AGORA2 Escherichia coli P0301867 4: Plant polysaccharide degradation
Organism: Escherichia coli P0301867 4
3 reactions and 1 gene.

- Water + Melibiose -> D-Galactose + D-glucose in the cytosol. a-galactosidase (melibiose) (EC 3.2.1.22), encoded by ECP03018674_RS24625.
- Water + Stachyose <-> D-Galactose + Raffinose in the cytosol. a-galactosidase (stachyose) (EC 3.2.1.22), encoded by ECP03018674_RS24625.
- Water + Raffinose -> D-Galactose + Sucrose in the cytosol. Raffinose galactohydrolase (EC 3.2.1.22), encoded by ECP03018674_RS24625.